Glycolysis / Gluconeogenesis in Bifidobacterium subtile
Subsystem of 77635.0 (lanl/friendlyNets), a genome-scale metabolic model of Bifidobacterium subtile. It holds 11 reactions and 18 genes.
The model file names no subsystems; reactions are grouped by the subsystem or pathway that their identifiers have in BiGG, VMH, KEGG or MetaCyc, so a group may be only a fragment of its pathway.

reaction | equation | compartment | EC | gene rule | PMID
rxn00781_c0: D-Glyceraldehyde-3-phosphate:NAD+ oxidoreductase(phosphorylating) | NAD + Phosphate + Glyceraldehyde3-phosphate <=> 1,3-Bisphospho-D-glycerate + NADH + H+ | cytosol | 1.2.1.12, 1.2.1.59 | QOL36861.1 | -
rxn01100_c0: ATP:3-phospho-D-glycerate 1-phosphotransferase | ATP + 3-Phosphoglycerate <=> ADP + 1,3-Bisphospho-D-glycerate | cytosol | 2.7.2.3 | QOL37167.1 | -
rxn02380_c0: beta-D-Glucose 6-phosphate ketol-isomerase | beta-D-Glucose 6-phosphate <=> D-fructose-6-phosphate | cytosol | 5.3.1.9 | QOL36712.1 or QOL36748.1 | -
rxn00499_c0: (S)-Lactate:NAD+ oxidoreductase | NAD + L-Lactate <=> NADH + Pyruvate + H+ | cytosol | 1.1.1.27 | QOL36292.1 or QOL36980.1 | -
rxn00148_c0: ATP:pyruvate 2-O-phosphotransferase | ATP + Pyruvate => ADP + Phosphoenolpyruvate + H+ | cytosol | 2.7.1.40 | QOL35613.1 | -
rxn00459_c0: 2-phospho-D-glycerate hydro-lyase (phosphoenolpyruvate-forming) | 2-Phospho-D-glycerate <=> H2O + Phosphoenolpyruvate | cytosol | 4.2.1.11 | QOL35648.1 or QOL36224.1 | -
rxn00011_c0: pyruvate:thiamin diphosphate acetaldehydetransferase (decarboxylating) | Pyruvate + TPP + H+ => 2-Hydroxyethyl-ThPP + CO2 | cytosol | 1.2.4.1, 2.2.1.6, 4.1.1.1 | QOL35786.1 or (QOL36696.1 and QOL36697.1) | -
rxn00747_c0: D-glyceraldehyde-3-phosphate aldose-ketose-isomerase | Glyceraldehyde3-phosphate <=> Glycerone-phosphate | cytosol | 5.3.1.1 | QOL37168.1 | -
rxn01106_c0: 2-Phospho-D-glycerate 2,3-phosphomutase | 2-Phospho-D-glycerate <=> 3-Phosphoglycerate | cytosol | 5.4.2.1, 5.4.2.11, 5.4.2.12 | QOL35890.1 | -
rxn00543_c0: Ethanol:NAD+ oxidoreductase | Ethanol + NAD <=> NADH + H+ + Acetaldehyde | cytosol | 1.1.1.1, 1.1.1.71 | QOL37184.1 or QOL36648.1 | -
rxn00704_c0: alpha-D-Glucose 1-phosphate 1,6-phosphomutase | Glucose-1-phosphate <=> D-glucose-6-phosphate | cytosol | 5.4.2.2, 5.4.2.5 | QOL35912.1 or QOL35623.1 | -